One subsystem of Leuconostoc mesenteroides subsp. cremoris ATCC 19254 (opencobra/cobratoolbox), a genome-scale metabolic model of Leuconostoc mesenteroides subsp. cremoris ATCC 19254: 19 reactions and 11 genes.

1. dihydroxy-acid dehydratase (2,3-dihydroxy-3-methylbutanoate), EC 4.2.1.9
   (R)-2,3-Dihydroxy-3-methylbutanoate → 3-methyl-2-oxobutanoate + H2O  (cytosol)
   Genes: 586220.3.peg.1092

2. 3-methyl-2-oxobutanoate synthase
   3-Carboxy-3-hydroxy-4-methylpentanoate + CoA + H+ ⇌ 3-methyl-2-oxobutanoate + Acetyl-CoA + H2O  (cytosol)
   Genes: 586220.3.peg.1101

3. Valine Transaminase, EC 2.6.1.42, 2.6.1.6
   2-Oxoglutarate + L-valine ⇌ 3-methyl-2-oxobutanoate + L-glutamate(1-)  (cytosol)
   Genes: 586220.3.peg.74

4. Isoleucine Transaminase, EC 2.6.1.42
   2-Oxoglutarate + L-isoleucine ⇌ 3-methyl-2-oxopentanoate + L-glutamate(1-)  (cytosol)
   Genes: 586220.3.peg.74

5. Leucine Transaminase, EC 2.6.1.42, 2.6.1.6, 2.6.1.67
   2-Oxoglutarate + L-leucine ⇌ 4-methyl-2-oxopentanoate + L-glutamate(1-)  (cytosol)
   Genes: 586220.3.peg.74

6. 3-isopropylmalate dehydrogenase (EC 1.1.1.85)
   3-Carboxy-2-hydroxy-4-methylpentanoate + NAD+ ⇌ 3-Carboxy-4-methyl-2-oxopentanoate + H+ + NADH  (cytosol)
   Genes: 586220.3.peg.1102 or (586220.3.peg.1287 and 586220.3.peg.1288)

7. 3-isopropylmalate dehydratase, EC 4.2.1.33
   3-Carboxy-2-hydroxy-4-methylpentanoate ⇌ 2-Isopropylmaleate + H2O  (cytosol)
   Genes: 586220.3.peg.1103 and 586220.3.peg.1104

8. 2-isopropylmalate hydratase, EC 4.2.1.33
   2-Isopropylmaleate + H2O ⇌ 3-Carboxy-3-hydroxy-4-methylpentanoate  (cytosol)
   Genes: 586220.3.peg.1103

9. ketol-acid reductoisomerase (2,3-dihydroxy-3-methylbutanoate), EC 1.1.1.383, 1.1.1.86
   (R)-2,3-Dihydroxy-3-methylbutanoate + NADP+ ⇌ (S)-2-Acetolactate + H+ + NADPH  (cytosol)
   Genes: 586220.3.peg.1079

10. 2-Acetolactate pyruvate-lyase (carboxylating), EC 2.2.1.6
   (S)-2-Acetolactate + Thiamine diphosphate ⇌ Hydroxy ethyl Thiamin diphosphate + pyruvate  (cytosol)
   Genes: 586220.3.peg.1077 and 586220.3.peg.1078

11. (S)-2-Aceto-2-hydroxybutanoate pyruvate-lyase (carboxylating)
   2-Oxobutanoate + Hydroxy ethyl Thiamin diphosphate ⇌ (S)-2-Aceto-2-hydroxybutanoate + Thiamine diphosphate  (cytosol)
   Genes: 586220.3.peg.1077 and 586220.3.peg.1078

12. (S)-2-Aceto-2-hydroxybutanoate isomerase
   (S)-2-Aceto-2-hydroxybutanoate ⇌ (R)-3-Hydroxy-3-methyl-2-oxopentanoate  (cytosol)
   Genes: 586220.3.peg.1079

13. (R)-2,3-Dihydroxy-3-methylpentanoate:NADP+ oxidoreductase
   (R)-2,3-Dihydroxy-3-methylpentanoate + NADP+ ⇌ (R)-3-Hydroxy-3-methyl-2-oxopentanoate + H+ + NADPH  (cytosol)
   Genes: 586220.3.peg.1079

14. ketol-acid reductoisomerase (2-Acetolactate), EC 1.1.1.86
   (S)-2-Aceto-2-hydroxybutanoate + H+ + NADPH ⇌ (R)-2,3-Dihydroxy-3-methylpentanoate + NADP+  (cytosol)
   Genes: 586220.3.peg.1079

15. Dihydroxy-acid dehydratase (2,3-dihydroxy-3-methylpentanoate), EC 4.2.1.9
   (R)-2,3-Dihydroxy-3-methylpentanoate → 3-methyl-2-oxopentanoate + H2O  (cytosol)
   Genes: 586220.3.peg.1092

16. pyruvatethiamin diphosphate acetaldehydetransferase
   H+ + pyruvate + Thiamine diphosphate → CO2 + Hydroxy ethyl Thiamin diphosphate  (cytosol)
   Genes: 586220.3.peg.1077 and 586220.3.peg.1078

17. Lipoamide synthase
   S-Acetyldihydrolipoamide + Thiamine diphosphate → Hydroxy ethyl Thiamin diphosphate + lipoamide  (cytosol)

18. (S)-2-Acetolactate isomerase
   (S)-2-Acetolactate ⇌ 2-Oxo-3-hydroxyisovalerate  (cytosol)
   Genes: 586220.3.peg.1079

19. ketol-acid reductoisomerase (2,3-dihydroxy-3-methylbutanoate)
   (R)-2,3-Dihydroxy-3-methylbutanoate + NADP+ ⇌ 2-Oxo-3-hydroxyisovalerate + H+ + NADPH  (cytosol)
   Genes: 586220.3.peg.1079

Subsystem: Valine, leucine, and isoleucine metabolism